One subsystem of GCF_016027455.1 (allons42/eBiota), a genome-scale metabolic model of an organism or community that the file does not name: 8 reactions and 9 genes.
The model file names no subsystems; reactions are grouped by the subsystem or pathway that their identifiers have in BiGG, VMH, KEGG or MetaCyc, so a group may be only a fragment of its pathway.

- Isocitrate -> Glyoxylate + Succinate in the cytosol. Isocitrate lyase (EC 4.1.3.1), encoded by WP_006026033.1.
- Acetyl-CoA + Glyoxylate + H2O -> Coenzyme A + H+ + L-Malate in the cytosol. Malate synthase (EC 2.3.3.9), encoded by WP_006028978.1.
- L-Malate + Nicotinamide adenine dinucleotide -> CO2 + Nicotinamide adenine dinucleotide - reduced + Pyruvate in the cytosol. Malic enzyme (NAD) (EC 1.1.1.39), encoded by WP_006024667.1.
- L-Malate + Nicotinamide adenine dinucleotide phosphate -> CO2 + Nicotinamide adenine dinucleotide phosphate - reduced + Pyruvate in the cytosol. Malic enzyme (NADP) (EC 1.1.1.40), encoded by WP_006023762.1 or WP_006024667.1.
- H2O + Diphosphate -> H+ + 2 Phosphate in the cytosol. Inorganic diphosphatase (EC 3.6.1.1), encoded by WP_006024915.1 or WP_006026358.1 or WP_006026976.1.
- H2O + Inorganic triphosphate -> H+ + Phosphate + Diphosphate in the cytosol. Inorganic triphosphatase (EC 3.6.1.25), encoded by WP_006026358.1 or WP_006026976.1.
- CO2 + H2O + Phosphoenolpyruvate -> H+ + Oxaloacetate + Phosphate in the cytosol. Phosphoenolpyruvate carboxylase (EC 4.1.1.31), encoded by WP_043282073.1.
- ATP + Oxaloacetate -> ADP + CO2 + Phosphoenolpyruvate in the cytosol. Phosphoenolpyruvate carboxykinase (EC 4.1.1.49), encoded by WP_009911895.1.

Subsystem: Anaplerotic Reactions